Pathway: Naphthalene degradation - Thalassotalea sp. PS06
KEGG pathway thap00626
Organism: Thalassotalea sp. PS06 (Prokaryotes > Bacteria > other Gammaproteobacteria > Thalassotalea)
Projected from a reference pathway through KEGG orthologs, so not all of it need apply to this organism.
Class: Metabolism > Xenobiotics biodegradation and metabolism

Reactions:
1-Hydroxymethylnaphthalene => 1-Naphthaldehyde. 1-Hydroxymethylnaphthalene + NAD+ <=> 1-Naphthaldehyde + NADH + H+ (R06917, EC 1.1.1.1). Catalysed by S-(hydroxymethyl)glutathione dehydrogenase / alcohol dehydrogenase: FNC98_15105.
(2-Naphthyl)methanol => 2-Naphthaldehyde. (2-Naphthyl)methanol + NAD+ <=> 2-Naphthaldehyde + NADH + H+ (R06927, EC 1.1.1.1). Catalysed by S-(hydroxymethyl)glutathione dehydrogenase / alcohol dehydrogenase: FNC98_15105.
